Pathway: Glycolysis / Gluconeogenesis - Enterobacter sp. R4-368
KEGG pathway enr00010
Organism: Enterobacter sp. R4-368 (Prokaryotes > Bacteria > Enterobacteria > Enterobacter)
Derived from the reference map by orthology, which does not show that the pathway is active here.
Class: Metabolism > Carbohydrate metabolism

Glycolysis is the process of converting glucose into pyruvate and generating small amounts of ATP (energy) and NADH (reducing power). It is a central pathway that produces important precursor metabolites: six-carbon compounds of glucose-6P and fructose-6P and three-carbon compounds of glycerone-P, glyceraldehyde-3P, glycerate-3P, phosphoenolpyruvate, and pyruvate. Acetyl-CoA, another important precursor metabolite, is produced by oxidative decarboxylation of pyruvate. When the enzyme genes of this pathway are examined in completely sequenced genomes, the reaction steps of three-carbon compounds from glycerone-P to pyruvate form a conserved core module, which is found in almost all organisms and which sometimes contains operon structures in bacterial genomes. Gluconeogenesis is a synthesis pathway of glucose from noncarbohydrate precursors. It is essentially a reversal of glycolysis with minor variations of alternative paths.

Glycolysis (Embden-Meyerhof pathway), glucose => pyruvate (module M00001, complete in this genome):
1. alpha-D-Glucose => alpha-D-Glucose 6-phosphate. ATP + alpha-D-Glucose <=> ADP + alpha-D-Glucose 6-phosphate (R01786, EC 2.7.1.2). Catalysed by glucokinase: glk (H650_07690).
2. alpha-D-Glucose 6-phosphate <=> D-Fructose 6-phosphate (R13199, EC 5.3.1.9). Catalysed by glucose-6-phosphate isomerase: pgi (H650_16760).
3. D-Fructose 6-phosphate => D-Fructose 1,6-bisphosphate. ATP + D-Fructose 6-phosphate <=> ADP + D-Fructose 1,6-bisphosphate (R00756, EC 2.7.1.11). Catalysed by 6-phosphofructokinase 1: H650_15705.
4. D-Fructose 1,6-bisphosphate <=> Glycerone phosphate + D-Glyceraldehyde 3-phosphate (R01068, EC 4.1.2.13). Catalysed by fructose-bisphosphate aldolase, class II: H650_10915, H650_17195; fructose-bisphosphate aldolase, class I: H650_06255.
5. Glycerone phosphate <=> D-Glyceraldehyde 3-phosphate. D-Glyceraldehyde 3-phosphate <=> Glycerone phosphate (R01015, EC 5.3.1.1). Catalysed by triosephosphate isomerase (TIM): H650_15725.
6. D-Glyceraldehyde 3-phosphate <=> 3-Phospho-D-glyceroyl phosphate. D-Glyceraldehyde 3-phosphate + Orthophosphate + NAD+ <=> 3-Phospho-D-glyceroyl phosphate + NADH + H+ (R01061, EC 1.2.1.12). Catalysed by glyceraldehyde 3-phosphate dehydrogenase (phosphorylating): H650_01060, H650_02255, H650_04505.
7. 3-Phospho-D-glyceroyl phosphate <=> 3-Phospho-D-glycerate. ATP + 3-Phospho-D-glycerate <=> ADP + 3-Phospho-D-glyceroyl phosphate (R01512, EC 2.7.2.3). Catalysed by phosphoglycerate kinase: H650_10920.
8. 3-Phospho-D-glycerate <=> 2-Phospho-D-glycerate. 2-Phospho-D-glycerate <=> 3-Phospho-D-glycerate (R01518, EC 5.4.2.11, 5.4.2.12). Catalysed by 2,3-bisphosphoglycerate-dependent phosphoglycerate mutase: gpmA (H650_22470); 2,3-bisphosphoglycerate-independent phosphoglycerate mutase: H650_14415; 2,3-bisphosphoglycerate-dependent phosphoglycerate mutase: H650_18905.
9. 2-Phospho-D-glycerate <=> Phosphoenolpyruvate. 2-Phospho-D-glycerate <=> Phosphoenolpyruvate + H2O (R00658, EC 4.2.1.11). Catalysed by enolase 1/2/3: eno (H650_20010).
10. Phosphoenolpyruvate => Pyruvate. ATP + Pyruvate <=> ADP + Phosphoenolpyruvate (R00200, EC 2.7.1.40). Catalysed by pyruvate kinase: H650_04125, H650_05000.

Gluconeogenesis, oxaloacetate => fructose-6P (module M00003, complete in this genome):
1. Oxaloacetate => Phosphoenolpyruvate. ATP + Oxaloacetate <=> ADP + Phosphoenolpyruvate + CO2 (R00341, EC 4.1.1.49). Catalysed by phosphoenolpyruvate carboxykinase (ATP): H650_13410.
2. Phosphoenolpyruvate <=> 2-Phospho-D-glycerate. Reaction R00658 (eno), as in step 9 of module M00001.
3. 2-Phospho-D-glycerate <=> 3-Phospho-D-glycerate. Reaction R01518 (gpmA, H650_14415, H650_18905), as in step 8 of module M00001.
4. 3-Phospho-D-glycerate <=> 3-Phospho-D-glyceroyl phosphate. Reaction R01512 (H650_10920), as in step 7 of module M00001.
5. 3-Phospho-D-glyceroyl phosphate <=> D-Glyceraldehyde 3-phosphate. Reaction R01061 (H650_01060, H650_02255, H650_04505), as in step 6 of module M00001.
6. D-Glyceraldehyde 3-phosphate <=> Glycerone phosphate. Reaction R01015 (H650_15725), as in step 5 of module M00001.
7. Glycerone phosphate + D-Glyceraldehyde 3-phosphate <=> D-Fructose 1,6-bisphosphate. Reaction R01068 (H650_10915, H650_17195, H650_06255), as in step 4 of module M00001.
8. D-Fructose 1,6-bisphosphate => D-Fructose 6-phosphate. D-Fructose 1,6-bisphosphate + H2O <=> D-Fructose 6-phosphate + Orthophosphate (R00762, EC 3.1.3.11). Catalysed by fructose-1,6-bisphosphatase II: H650_15745; fructose-1,6-bisphosphatase I: H650_17810.

Pyruvate oxidation, pyruvate => acetyl-CoA (module M00307, complete in this genome):
1. Pyruvate + Thiamin diphosphate => 2-(alpha-Hydroxyethyl)thiamine diphosphate. Pyruvate + Thiamin diphosphate <=> 2-(alpha-Hydroxyethyl)thiamine diphosphate + CO2 (R00014, EC 1.2.4.1). Catalysed by pyruvate dehydrogenase E1 component: aceE (H650_19405).
2. 2-(alpha-Hydroxyethyl)thiamine diphosphate + Enzyme N6-(lipoyl)lysine <=> [Dihydrolipoyllysine-residue acetyltransferase] S-acetyldihydrolipoyllysine + Thiamin diphosphate (R03270, EC 1.2.4.1). Catalysed by pyruvate dehydrogenase E1 component: aceE.
3. [Dihydrolipoyllysine-residue acetyltransferase] S-acetyldihydrolipoyllysine <=> Acetyl-CoA + Enzyme N6-(dihydrolipoyl)lysine. Acetyl-CoA + Enzyme N6-(dihydrolipoyl)lysine <=> CoA + [Dihydrolipoyllysine-residue acetyltransferase] S-acetyldihydrolipoyllysine (R02569, EC 2.3.1.12). Catalysed by pyruvate dehydrogenase E2 component (dihydrolipoyllysine-residue acetyltransferase): aceF (H650_19410).
  Alternative to steps 1-3: Pyruvate => Acetyl-CoA. Pyruvate + CoA + NAD+ <=> Acetyl-CoA + CO2 + NADH + H+ (R00209, EC 1.2.1.104). Catalysed by pyruvate dehydrogenase E1 component: aceE; dihydrolipoyl dehydrogenase: H650_19415; pyruvate dehydrogenase E2 component (dihydrolipoyllysine-residue acetyltransferase): aceF. Alternatively: 2 Reduced ferredoxin + Acetyl-CoA + CO2 + 2 H+ <=> 2 Oxidized ferredoxin + Pyruvate + CoA (R01196, EC 1.2.7.1). Catalysed by pyruvate-ferredoxin/flavodoxin oxidoreductase: H650_02155, H650_03205. Alternatively: Pyruvate + CoA + Oxidized flavodoxin <=> Acetyl-CoA + CO2 + Reduced flavodoxin (R10866, EC 1.2.8.1). Catalysed by pyruvate-ferredoxin/flavodoxin oxidoreductase: H650_02155, H650_03205.
4. Enzyme N6-(dihydrolipoyl)lysine <=> Enzyme N6-(lipoyl)lysine. Enzyme N6-(dihydrolipoyl)lysine + NAD+ <=> Enzyme N6-(lipoyl)lysine + NADH + H+ (R07618, EC 1.8.1.4). Catalysed by dihydrolipoyl dehydrogenase: H650_19415.

Further reactions:
  alpha-D-Glucose <=> beta-D-Glucose (R01602, EC 5.1.3.3). Catalysed by aldose 1-epimerase: galM (H650_22475).
  beta-D-Glucose => beta-D-Glucose 6-phosphate. ATP + beta-D-Glucose <=> ADP + beta-D-Glucose 6-phosphate (R01600, EC 2.7.1.2). Catalysed by glucokinase: glk.
  alpha-D-Glucose 6-phosphate <=> beta-D-Glucose 6-phosphate (R02739, EC 5.1.3.15, 5.3.1.9). Catalysed by glucose-6-phosphate 1-epimerase: H650_04510; glucose-6-phosphate isomerase: pgi.
  alpha-D-Glucose 6-phosphate <=> beta-D-Fructose 6-phosphate (R02740, EC 5.3.1.9). Catalysed by glucose-6-phosphate isomerase: pgi.
  Pyruvate <=> Phosphoenolpyruvate. ATP + Pyruvate + H2O <=> AMP + Phosphoenolpyruvate + Orthophosphate (R00199, EC 2.7.9.2). Catalysed by pyruvate, water dikinase: H650_04225.
  Acetate => Acetyl-CoA. ATP + Acetate + CoA <=> AMP + Diphosphate + Acetyl-CoA (R00235, EC 6.2.1.1). Catalysed by acetyl-CoA synthetase: H650_17140.
  Acetaldehyde <=> Acetate. Acetaldehyde + NAD+ + H2O <=> Acetate + NADH + H+ (R00710, EC 1.2.1.3). Catalysed by aldehyde dehydrogenase (NAD+): H650_03315.
  Acetaldehyde <=> Acetate. Acetaldehyde + NADP+ + H2O <=> Acetate + NADPH + H+ (R00711, EC 1.2.1.-). Catalysed by aldehyde dehydrogenase: H650_01040.
  (S)-Lactate <=> Pyruvate. (S)-Lactate + NAD+ <=> Pyruvate + NADH + H+ (R00703, EC 1.1.1.27). Catalysed by L-lactate dehydrogenase: H650_03395.
  Ethanol <=> Acetaldehyde. Ethanol + NADP+ <=> Acetaldehyde + NADPH + H+ (R00746, EC 1.1.1.2). Catalysed by alcohol/geraniol dehydrogenase (NADP+): H650_18060.
  Ethanol <=> Acetaldehyde. Ethanol + NAD+ <=> Acetaldehyde + NADH + H+ (R00754, EC 1.1.1.1). Catalysed by alcohol dehydrogenase: H650_15510; S-(hydroxymethyl)glutathione dehydrogenase / alcohol dehydrogenase: H650_02290; acetaldehyde dehydrogenase / alcohol dehydrogenase: H650_01735; alcohol dehydrogenase, propanol-preferring: H650_01045, adhP (H650_02830).
  D-Glucose 1-phosphate => alpha-D-Glucose. D-Glucose 1-phosphate + H2O <=> alpha-D-Glucose + Orthophosphate (R00947, EC 3.1.3.10). Catalysed by glucose-1-phosphatase: H650_23765; glucose-1-phosphatase: H650_15370.
  D-Glucose 1-phosphate <=> alpha-D-Glucose 6-phosphate (R00959, EC 5.4.2.2). Catalysed by phosphoglucomutase: H650_22230.
  D-Glucose => alpha-D-Glucose 6-phosphate. Protein N(pi)-phospho-L-histidine + D-Glucose <=> Protein histidine + alpha-D-Glucose 6-phosphate (R02738, EC 2.7.1.199). Catalysed by sugar PTS system EIIA component: H650_08010; glucose PTS system EIICB or EIICBA component: H650_24605; maltose/glucose PTS system EIICB component: H650_03870, H650_08410; glucose PTS system EIICBA or EIICB component: H650_21135.
  Salicin => Salicin 6-phosphate. Protein N(pi)-phospho-L-histidine + Salicin <=> Protein histidine + Salicin 6-phosphate (R04394, EC 2.7.1.-). Catalysed by beta-glucoside (arbutin/salicin/cellobiose) PTS system EIICB component: H650_09745; sugar PTS system EIIA component: H650_08010.
  Salicin 6-phosphate => beta-D-Glucose 6-phosphate. Salicin 6-phosphate + H2O <=> Salicyl alcohol + beta-D-Glucose 6-phosphate (R05134, EC 3.2.1.86). Catalysed by 6-phospho-beta-glucosidase: H650_10055; 6-phospho-beta-glucosidase: H650_07510, H650_09750, H650_10415, H650_10825, H650_14770, H650_21280, H650_22705, H650_22710, H650_22835.
  Arbutin => Arbutin 6-phosphate. Protein N(pi)-phospho-L-histidine + Arbutin <=> Protein histidine + Arbutin 6-phosphate (R05132, EC 2.7.1.-). Catalysed by beta-glucoside (arbutin/salicin/cellobiose) PTS system EIICB component: H650_09745; sugar PTS system EIIA component: H650_08010.
  Arbutin 6-phosphate => beta-D-Glucose 6-phosphate. Arbutin 6-phosphate + H2O <=> Hydroquinone + beta-D-Glucose 6-phosphate (R05133, EC 3.2.1.86). Catalysed by 6-phospho-beta-glucosidase: H650_10055; 6-phospho-beta-glucosidase: H650_07510, H650_09750, H650_10415, H650_10825, H650_14770, H650_21280, H650_22705, H650_22710, H650_22835.

Compounds on the reference map, across all species:
Pyruvate; Acetyl-CoA; D-Glucose; Acetate; Oxaloacetate; Thiamin diphosphate; Phosphoenolpyruvate; Acetaldehyde; D-Fructose 6-phosphate; D-Glucose 1-phosphate; Glycerone phosphate; D-Glyceraldehyde 3-phosphate; (S)-Lactate; 3-Phospho-D-glycerate; beta-D-Glucose; 3-Phospho-D-glyceroyl phosphate; alpha-D-Glucose; D-Fructose 1,6-bisphosphate; Ethanol; 2-Phospho-D-glycerate; alpha-D-Glucose 6-phosphate; 2,3-Bisphospho-D-glycerate; beta-D-Glucose 6-phosphate; Salicin; 2-(alpha-Hydroxyethyl)thiamine diphosphate; Arbutin; Arbutin 6-phosphate; Salicin 6-phosphate; Enzyme N6-(lipoyl)lysine; Enzyme N6-(dihydrolipoyl)lysine; [Dihydrolipoyllysine-residue acetyltransferase] S-acetyldihydrolipoyllysine

Modules complete in this genome:
  Glycolysis, core module involving three-carbon compounds (M00002)
  Gluconeogenesis, oxaloacetate => fructose-6P (M00003)
  Glycolysis (Embden-Meyerhof pathway), glucose => pyruvate (M00001)
  Pyruvate oxidation, pyruvate => acetyl-CoA (M00307)

Related pathways:
  Citrate cycle (TCA cycle); Pentose phosphate pathway; Starch and sucrose metabolism; Pyruvate metabolism; Propanoate metabolism
